Alternate Carbon and Nitrogen source, Hydroxy proline metabolism in Pseudomonas putida KT2440
Subsystem of iJN1463_naringenin_corrected (SBGlab/introduccion_a_FLYCOP), a genome-scale metabolic model of Pseudomonas putida KT2440. It holds 3 reactions and 3 genes.
The model file names no subsystems; reactions are grouped by the subsystem or pathway that their identifiers have in BiGG, VMH, KEGG or MetaCyc, so a group may be only a fragment of its pathway.

- Trans 4 Hydroxy L proline <=> Cis 4 Hydroxy D proline in the cytosol. 4 hydroxyproline epimerase, encoded by PP_1258.
- Cis 4 Hydroxy D proline + 2 Ferricytochrome c => 1 pyrroline 4 hydroxy 2 carboxylate + 2 Ferrocytochrome c + H+ in the cytosol. Cis 4 hydroxy D proline oxidase, encoded by PP_1255.
- 1 pyrroline 4 hydroxy 2 carboxylate + H+ + H2O => 2 5 Dioxopentanoate + Ammonium in the cytosol. 1 Pyrroline 4 hydroxy 2 carboxylate aminohydrolase  decyclizing, encoded by PP_1257.

Genes: PP_1257, PP_1255, PP_1258